GCA_025147485.1 (dienerlab/2026_strain_course): NAD salvage pathway III (to nicotinamide riboside)
Organism: an organism or community that the file does not name
18 reactions and 6 genes.

- H2O + NAD => 2 H+ + AMP + Nicotinamide ribonucleotide in the cytosol. NAD+ phosphohydrolase (EC 3.6.1.23, 3.6.1.9), encoded by CP102263_1_1988 or CP102263_1_603.
- H2O + Nicotinamide ribonucleotide => Phosphate + N-Ribosylnicotinamide in the cytosol. Nicotinamide ribonucleotide phosphohydrolase (EC 3.1.3.5), encoded by CP102263_1_1526.
- H2O + NADP => Phosphate + NAD in the cytosol. NADP+ 2'-phosphohydrolase (EC 3.1.3.2, 3.1.3.1), encoded by CP102263_1_1892 or CP102263_1_504 or CP102263_1_821.
- H2O + AMP => Phosphate + Adenosine in the cytosol. Adenosine 5'-monophosphate phosphohydrolase (EC 3.1.3.5), encoded by CP102263_1_1526.
- H2O + CMP => Phosphate + Cytidine in the cytosol. Cytidine-5'-monophosphate phosphohydrolase (EC 3.1.3.5), encoded by CP102263_1_1526.
- H2O + UMP => Phosphate + Uridine in the cytosol. Uridine 5'-monophosphate phosphohydrolase (EC 3.1.3.5), encoded by CP102263_1_1526.
- H2O + IMP => Phosphate + Inosine in the cytosol. Inosine 5'-monophosphate phosphohydrolase (EC 3.1.3.5), encoded by CP102263_1_1526.
- H2O + GMP => Phosphate + Guanosine in the cytosol. Guanosine 5'-monophosphate phosphohydrolase (EC 3.1.3.5), encoded by CP102263_1_1526.
- H2O + dTMP => Phosphate + Thymidine in the cytosol. Thymidylate 5'-phosphohydrolase (EC 3.1.3.5), encoded by CP102263_1_1526.
- H2O + dCMP => Phosphate + Deoxycytidine in the cytosol. 2'-Deoxycytidine 5'-monophosphate phosphohydrolase (EC 3.1.3.5), encoded by CP102263_1_1526.
- H2O + dGMP => Phosphate + Deoxyguanosine in the cytosol. 2'-Deoxyguanosine 5'-monophosphate phosphohydrolase (EC 3.1.3.5), encoded by CP102263_1_1526.
- H2O + dAMP => Phosphate + Deoxyadenosine in the cytosol. 2'-Deoxyadenosine 5'-monophosphate phosphohydrolase (EC 3.1.3.5), encoded by CP102263_1_1526.
- H2O + dUMP => Phosphate + Deoxyuridine in the cytosol. 2'-Deoxyuridine 5'-monophosphate phosphohydrolase (EC 3.1.3.5), encoded by CP102263_1_1526.
- H2O + XMP => Phosphate + Xanthosine in the cytosol. Xanthosine 5'-phosphate phosphohydrolase (EC 3.1.3.5), encoded by CP102263_1_1526.
- H2O + Deamido-NAD => 2 H+ + AMP + Nicotinate ribonucleotide in the cytosol. Deamino-NAD+ nucleotidohydrolase (EC 3.6.1.23, 3.6.1.9), encoded by CP102263_1_1988 or CP102263_1_603.
- H2O + Nicotinate ribonucleotide => Phosphate + Nicotinate D-ribonucleoside in the cytosol. Nicotinate D-ribonucleotide phosphohydrolase (EC 3.1.3.5), encoded by CP102263_1_1526.
- H2O + 5'-Ribonucleotide => H+ + Phosphate + Ribonucleoside in the cytosol. 5'-ribonucleotide phosphohydrolase (EC 3.1.3.5), encoded by CP102263_1_1526.
- H2O + dIMP => Phosphate + Deoxyinosine in the cytosol. 5'-nucleotidase (dIMP) (EC 3.1.3.5), encoded by CP102263_1_1526.